1323.0 (lanl/friendlyNets): Fructose and mannose metabolism
Organism: Faecalicoccus pleomorphus
6 reactions and 14 genes.
The model file names no subsystems; reactions are grouped by the subsystem or pathway that their identifiers have in BiGG, VMH, KEGG or MetaCyc, so a group may be only a fragment of its pathway.

- GDP-mannose → H2O + GDP-4-dehydro-D-rhamnose in the cytosol. GDP-mannose 4,6-hydro-lyase (GDP-4-dehydro-6-deoxy-D-mannose-forming) (EC 4.2.1.47), encoded by WP_117446085.1.
- L-Sorbose + Protein N-pros-phosphohistidine ⇌ L-Sorbose 1P + Protein histidine in the cytosol. Protein-N(pai)-phosphohistidine:sugar N(pai)-phosphotransferase (EC 2.7.1.69), encoded by WP_117445403.1 or WP_117445715.1 or WP_117446613.1 or WP_117446535.1 or WP_117447086.1 or WP_117446550.1 or DYD58_RS00760 [WP_027969115.1].
- ATP + D-fructose-1-phosphate → ADP + H+ + D-fructose-1,6-bisphosphate in the cytosol. ATP:D-fructose-1-phosphate 6-phosphotransferase (EC 2.7.1.56), encoded by WP_117445485.1.
- D-fructose-1-phosphate ⇌ D-Glyceraldehyde + Glycerone-phosphate in the cytosol. D-Fructose 1-phosphate D-glyceraldehyde-3-phosphate-lyase (EC 4.1.2.13), encoded by fba [WP_027969080.1] or WP_117447262.1.
- L-Rhamnulose 1-phosphate ⇌ Glycerone-phosphate + L-Lactaldehyde in the cytosol. L-Rhamnulose-1-phosphate lactaldehyde-lyase (EC 4.1.2.19), encoded by WP_117445356.1.
- D-mannose-6-phosphate ⇌ D-Mannose1-phosphate in the cytosol. D-Mannose 6-phosphate 1,6-phosphomutase (EC 5.4.2.8), encoded by WP_117445300.1 or WP_220412073.1.